One subsystem of LF_bin_7_pep (JianfengLiu1/Biohydrogen_GEMs_iMeta), a genome-scale metabolic model of an organism or community that the file does not name: 3 reactions and 3 genes.
The model file names no subsystems; reactions are grouped by the subsystem or pathway that their identifiers have in BiGG, VMH, KEGG or MetaCyc, so a group may be only a fragment of its pathway.

1. Isobutyryl-CoA mutase, EC 5.4.99.13
   Butanoyl-CoA ⇌ Isobutyryl-CoA  (cytosol)

2. 3-oxoacid CoA-transferase (Succinyl-CoA: acetoacetate), EC 2.8.3.5
   Acetoacetate + Succinyl-CoA ⇌ Acetoacetyl-CoA + Succinate  (cytosol)
   Genes: LF_bin_7_GM001301 or (LF_bin_7_GM001300 and LF_bin_7_GM001301)

3. Pyruvate,phosphate dikinase., EC 2.7.9.1
   ATP + Phosphate + Pyruvate → AMP + H+ + Phosphoenolpyruvate + Diphosphate  (cytosol)
   Genes: LF_bin_7_GM001090

Genes: LF_bin_7_GM001301, LF_bin_7_GM001300, LF_bin_7_GM001090

Subsystem: Central Metabolism